One subsystem of AGORA2 Streptococcus pneumoniae 7879 04, a genome-scale metabolic model of Streptococcus pneumoniae 7879 04, version 2.01: 141 reactions and 111 genes.

reaction | equation | compartment | EC | gene rule | PMID
4-aminobenzoic acid transport via proton symport | 4-Aminobenzoate [extracellular space] + H+ [extracellular space] -> 4-Aminobenzoate [cytosol] + H+ [cytosol] | several | - | - | -
Acetaldehyde Reversible Transport | Acetaldehyde [extracellular space] <-> Acetaldehyde [cytosol] | several | - | - | -
N-acetylglucosamine transport via proton symport irreversible | N-acetyl-D-glucosamine [extracellular space] + H+ [extracellular space] -> N-acetyl-D-glucosamine [cytosol] + H+ [cytosol] | several | - | - | -
N-Acetyl-D-glucosamine transport via PEP:Pyr PTS | N-acetyl-D-glucosamine [extracellular space] + Phosphoenolpyruvate [cytosol] -> N-acetyl-D-glucosamine 6-phosphate(2-) [cytosol] + Pyruvate [cytosol] | several | 2.7.1.69 | CN42_RS08270 and unknown gene and CN42_RS11010 and CN42_RS11010 | -
N-acetylneuraminic acid uptake via ABC transporter | N-acetylneuraminate [extracellular space] + ATP [cytosol] + H2O [cytosol] -> N-acetylneuraminate [cytosol] + ADP [cytosol] + H+ [cytosol] + phosphate [cytosol] | several | - | - | -
acetate transporter | Acetate [extracellular space] <-> Acetate [cytosol] | several | - | - | -
adenine transport in via proton symport | Adenine [extracellular space] + H+ [extracellular space] -> Adenine [cytosol] + H+ [cytosol] | several | - | - | -
L-alanyl-L-aspartate transport via ABC system | L-alanyl-L-aspartate [extracellular space] + ATP [cytosol] + H2O [cytosol] -> ADP [cytosol] + L-alanyl-L-aspartate [cytosol] + H+ [cytosol] + phosphate [cytosol] | several | - | CN42_RS11895 or CN42_RS11905 or CN42_RS11900 or (CN42_RS09720 or CN42_RS11915 or CN42_RS10285 or CN42_RS05330) | -
L-alanyl-L-glutamine transport via ABC system | L-alanyl-L-glutamine [extracellular space] + ATP [cytosol] + H2O [cytosol] -> ADP [cytosol] + L-alanyl-L-glutamine [cytosol] + H+ [cytosol] + phosphate [cytosol] | several | - | CN42_RS11895 or CN42_RS11905 or CN42_RS11900 or (CN42_RS11915 or CN42_RS10285 or CN42_RS05330 or CN42_RS09720) | -
L-alanyl-L-glutamate transport via ABC system | L-alanyl-L-glutamate [extracellular space] + ATP [cytosol] + H2O [cytosol] -> ADP [cytosol] + L-alanyl-L-glutamate [cytosol] + H+ [cytosol] + phosphate [cytosol] | several | - | CN42_RS11895 or CN42_RS11905 or CN42_RS11900 or (CN42_RS09720 or CN42_RS11915 or CN42_RS05330 or CN42_RS10285) | -
L-alanylglycine transport via ABC system | L-alanylglycine [extracellular space] + ATP [cytosol] + H2O [cytosol] -> ADP [cytosol] + L-alanylglycine [cytosol] + H+ [cytosol] + phosphate [cytosol] | several | - | CN42_RS11895 or CN42_RS11905 or CN42_RS11900 or (CN42_RS09720 or CN42_RS05330 or CN42_RS10285 or CN42_RS11915) | -
L-alanyl-L-histidine transport via ABC system | L-alanyl-L-histidine [extracellular space] + ATP [cytosol] + H2O [cytosol] -> ADP [cytosol] + L-alanyl-L-histidine [cytosol] + H+ [cytosol] + phosphate [cytosol] | several | - | CN42_RS11895 or CN42_RS11905 or CN42_RS11900 or (CN42_RS05330 or CN42_RS10285 or CN42_RS11915 or CN42_RS09720) | -
L-alanyl-L-leucine transport via ABC system | L-alanyl-L-leucine [extracellular space] + ATP [cytosol] + H2O [cytosol] -> ADP [cytosol] + L-alanyl-L-leucine [cytosol] + H+ [cytosol] + phosphate [cytosol] | several | - | CN42_RS11895 or CN42_RS11905 or CN42_RS11900 or (CN42_RS10285 or CN42_RS05330 or CN42_RS11915 or CN42_RS09720) | -
L-alanyl-L-threonine transport via ABC system | L-alanyl-L-threonine [extracellular space] + ATP [cytosol] + H2O [cytosol] -> ADP [cytosol] + L-alanyl-L-threonine [cytosol] + H+ [cytosol] + phosphate [cytosol] | several | - | CN42_RS11895 or CN42_RS11905 or CN42_RS11900 or (CN42_RS09720 or CN42_RS11915 or CN42_RS05330 or CN42_RS10285) | -
L-Alanine Reversible Transport via Proton Symport | L-alanine [extracellular space] + H+ [extracellular space] <-> L-alanine [cytosol] + H+ [cytosol] | several | - | - | -
arbutin transport via PEP:Pyr PTS | Arbutin [extracellular space] + Phosphoenolpyruvate [cytosol] -> Arbutin 6-phosphate [cytosol] + Pyruvate [cytosol] | several | - | unknown gene and CN42_RS08270 and CN42_RS06240 and CN42_RS06240 and CN42_RS06240 | -
L-arabinose transport via ABC system | L-arabinose [extracellular space] + ATP [cytosol] + H2O [cytosol] -> ADP [cytosol] + L-arabinose [cytosol] + H+ [cytosol] + phosphate [cytosol] | several | 3.6.3.17 | ((CN42_RS04110 or CN42_RS11940) and (CN42_RS11935 or CN42_RS11470) and CN42_RS11945) or CN42_RS10535 | -
L-arginine transport via ABC system | L-arginine [extracellular space] + ATP [cytosol] + H2O [cytosol] -> ADP [cytosol] + L-arginine [cytosol] + H+ [cytosol] + phosphate [cytosol] | several | 3.6.3.21 | 760870.3.1352_30.peg | -
Y+Lat2 Utilized Transport | L-arginine [extracellular space] + Ornithine [cytosol] <-> L-arginine [cytosol] + Ornithine [extracellular space] | several | - | 760870.3.2107.peg | -
L arginine transport in via proton symport | L-arginine [extracellular space] + H+ [extracellular space] -> L-arginine [cytosol] + H+ [cytosol] | several | - | - | -
L-asparagine reversible transport via proton symport | L-asparagine [extracellular space] + H+ [extracellular space] <-> L-asparagine [cytosol] + H+ [cytosol] | several | - | - | -
L-aspartate reversible transport via proton symport | L-aspartate [extracellular space] + H+ [extracellular space] <-> L-aspartate [cytosol] + H+ [cytosol] | several | - | - | -
Biotin transport via ABC system | ATP [cytosol] + Biotin [extracellular space] + H2O [cytosol] -> ADP [cytosol] + Biotin [cytosol] + H+ [cytosol] + phosphate [cytosol] | several | - | 760870.3.1392_16.peg | -
Calcium transport via proton antiport, irreversible | calcium(2+) [extracellular space] + H+ [cytosol] -> calcium(2+) [cytosol] + H+ [extracellular space] | several | - | - | -
cadmium transport out via ABC system | ATP [cytosol] + Cadmium [cytosol] + H2O [cytosol] -> ADP [cytosol] + Cadmium [extracellular space] + H+ [cytosol] + phosphate [cytosol] | several | 3.6.3.3, 3.6.3.46 | CN42_RS06890 or CN42_RS13275 | -
cadmium transport out via antiport, reversible | Cadmium [cytosol] + H+ [extracellular space] + potassium [extracellular space] <-> Cadmium [extracellular space] + H+ [cytosol] + potassium [cytosol] | several | - | CN42_RS11735 | -
potassium transport via uniport reversible (facilitated diffusion) | potassium [extracellular space] <-> potassium [cytosol] | several | - | - | -
potassium proton antiporter irreversible | H+ [extracellular space] + potassium [cytosol] -> H+ [cytosol] + potassium [extracellular space] | several | - | (CN42_RS04055 or CN42_RS05830) or (CN42_RS04060 or CN42_RS05835) | -
Zinc transport out via antiport | H+ [extracellular space] + potassium [extracellular space] + Zinc [cytosol] <-> H+ [cytosol] + potassium [cytosol] + Zinc [extracellular space] | several | - | CN42_RS11735 | -
zinc transport via ABC system | ATP [cytosol] + H2O [cytosol] + Zinc [extracellular space] -> ADP [cytosol] + H+ [cytosol] + phosphate [cytosol] + Zinc [cytosol] | several | 3.6.3.5 | CN42_RS13610 and unknown gene and CN42_RS13615 | -
cellobiose transport via PEPPyr PTS | cellobiose [extracellular space] + Phosphoenolpyruvate [cytosol] -> 6-Phospho-beta-D-glucosyl-(1,4)-D-glucose [cytosol] + Pyruvate [cytosol] | several | - | ((CN42_RS04865 or CN42_RS12825) and (CN42_RS12815 or CN42_RS04875 or CN42_RS05805)) or (CN42_RS04870 or CN42_RS12820) | -
L-cysteinylglycine transport via ABC system | ATP [cytosol] + L-cysteinylglycine [extracellular space] + H2O [cytosol] -> ADP [cytosol] + L-cysteinylglycine [cytosol] + H+ [cytosol] + phosphate [cytosol] | several | - | CN42_RS11895 or CN42_RS11905 or CN42_RS11900 or (CN42_RS09720 or CN42_RS11915 or CN42_RS05330 or CN42_RS10285) | -
CO2 Transporter via Diffusion | CO2 [extracellular space] <-> CO2 [cytosol] | several | - | - | -
cobalt transport in/out via permease (no H+) | Co2+ [cytosol] <-> Co2+ [extracellular space] | several | - | CN42_RS04525 or CN42_RS11320 | -
L-cysteine transport via ABC system | ATP [cytosol] + L-cysteine [extracellular space] + H2O [cytosol] -> ADP [cytosol] + L-cysteine [cytosol] + H+ [cytosol] + phosphate [cytosol] | several | 3.6.3.21 | 760870.3.151_19.peg or 760870.3.601_19.peg | -
M-diaminopimelic acid ABC transport | meso-2,6-Diaminoheptanedioate [extracellular space] + ATP [cytosol] + H2O [cytosol] -> meso-2,6-Diaminoheptanedioate [cytosol] + ADP [cytosol] + H+ [cytosol] + phosphate [cytosol] | several | - | - | -
Gemcitabine (2,2-difluorodeoxycytidine) Purine nucleoside ABC transporter | ATP [cytosol] + Gemcitabine [extracellular space] + H2O [cytosol] -> ADP [cytosol] + Gemcitabine [cytosol] + H+ [cytosol] + phosphate [cytosol] | several | - | 760870.3.1328_25.peg or 760870.3.1329_24.peg or 760870.3.1330_23.peg | -
2,2-Difluorodeoxyuridine export | 2,2-Difluorodeoxyuridine [cytosol] -> 2,2-Difluorodeoxyuridine [extracellular space] | several | - | 760870.3.1328_25.peg or 760870.3.1329_24.peg or 760870.3.1330_23.peg | -
ethanol reversible transport via proton symport | Ethanol [extracellular space] + H+ [extracellular space] <-> Ethanol [cytosol] + H+ [cytosol] | several | - | - | -
iron (II) transport via ABC system | ATP [cytosol] + Fe2+ [extracellular space] + H2O [cytosol] -> ADP [cytosol] + Fe2+ [cytosol] + H+ [cytosol] + phosphate [cytosol] | several | - | - | -
iron (III) transport via ABC system | ATP [cytosol] + Fe3+ [extracellular space] + H2O [cytosol] -> ADP [cytosol] + Fe3+ [cytosol] + H+ [cytosol] + phosphate [cytosol] | several | 3.6.3.30 | - | -
Folate Transport by ABCa11 | ATP [cytosol] + Folate [cytosol] + H2O [cytosol] -> ADP [cytosol] + Folate [extracellular space] + H+ [cytosol] + phosphate [cytosol] | several | - | 760870.3.2181_27.peg | -
formate transport via diffusion | Formate [extracellular space] <-> Formate [cytosol] | several | - | - | -
D-fructose transport via PEP:Pyr PTS | D-Fructose [extracellular space] + Phosphoenolpyruvate [cytosol] -> D-Fructose 1-phosphate [cytosol] + Pyruvate [cytosol] | several | - | (CN42_RS09615 or CN42_RS10695) and unknown gene and CN42_RS08270 and (CN42_RS09615 or CN42_RS10695) and (CN42_RS10695 or CN42_RS09615) | -
Transport of D-Fructose via Uniport | D-Fructose [extracellular space] <-> D-Fructose [cytosol] | several | - | - | -
Galactitol transport via PEP:Pyr PTS | galactitol [extracellular space] + Phosphoenolpyruvate [cytosol] -> Galactitol 1-phosphate [cytosol] + Pyruvate [cytosol] | several | - | CN42_RS08270 and unknown genes | -
D-galactose transport via ABC system | ATP [cytosol] + D-Galactose [extracellular space] + H2O [cytosol] -> ADP [cytosol] + D-Galactose [cytosol] + H+ [cytosol] + phosphate [cytosol] | several | 3.6.3.17 | - | -
D-glucosamine transport via PEP:Pyr PTS | D-Glucosamine [extracellular space] + Phosphoenolpyruvate [cytosol] -> D-Glucosamine 6-phosphate [cytosol] + Pyruvate [cytosol] | several | - | unknown gene and CN42_RS08270 | -
Glycoaldehydye reversible transport | glycolaldehyde [extracellular space] <-> glycolaldehyde [cytosol] | several | - | - | -
glucuronate transport in via proton symport | D-glucuronate [extracellular space] + H+ [extracellular space] <-> D-glucuronate [cytosol] + H+ [cytosol] | several | - | - | -
D-glucose transport via ABC system | ATP [cytosol] + D-glucose [extracellular space] + H2O [cytosol] -> ADP [cytosol] + D-glucose [cytosol] + H+ [cytosol] + phosphate [cytosol] | several | 3.6.3.17 | (CN42_RS11945 and (CN42_RS11470 or CN42_RS11935) and (CN42_RS11940 or CN42_RS04110)) or CN42_RS10535 | -
D-glucose transport via PEP:Pyr PTS | D-glucose [extracellular space] + Phosphoenolpyruvate [cytosol] -> D-Glucose 6-phosphate [cytosol] + Pyruvate [cytosol] | several | - | (unknown gene and CN42_RS08270 and unknown genes or (CN42_RS07015 and CN42_RS07015) | -
L-glutamate transport via proton symport, reversible | L-glutamate [extracellular space] + H+ [extracellular space] <-> L-glutamate [cytosol] + H+ [cytosol] | several | - | - | -
Glycyl-L-asparagine transport via ABC system | ATP [cytosol] + Glycyl-L-asparagine [extracellular space] + H2O [cytosol] -> ADP [cytosol] + Glycyl-L-asparagine [cytosol] + H+ [cytosol] + phosphate [cytosol] | several | - | CN42_RS11895 or CN42_RS11905 or CN42_RS11900 or (CN42_RS09720 or CN42_RS10285 or CN42_RS05330 or CN42_RS11915) | -
Glycyl-L-aspartate transport via ABC system | ATP [cytosol] + Glycyl-L-aspartate [extracellular space] + H2O [cytosol] -> ADP [cytosol] + Glycyl-L-aspartate [cytosol] + H+ [cytosol] + phosphate [cytosol] | several | - | CN42_RS11895 or CN42_RS11905 or CN42_RS11900 or (CN42_RS11915 or CN42_RS10285 or CN42_RS05330 or CN42_RS09720) | -
Glycine betaine transport via ABC system | ATP [cytosol] + glycine betaine [extracellular space] + H2O [cytosol] -> ADP [cytosol] + glycine betaine [cytosol] + H+ [cytosol] + phosphate [cytosol] | several | - | CN42_RS11755 or CN42_RS11750 | -
Gly-Cys ABC transporter | ATP [cytosol] + Gly-Cys [extracellular space] + H2O [cytosol] -> ADP [cytosol] + Gly-Cys [cytosol] + H+ [cytosol] + phosphate [cytosol] | several | - | CN42_RS11895 or CN42_RS11905 or CN42_RS11900 or (CN42_RS09720 or CN42_RS05330 or CN42_RS10285 or CN42_RS11915) | -
Glycerol Transport via Channel | Glycerol [cytosol] <-> Glycerol [extracellular space] | several | - | CN42_RS13670 | -
Glycyl-L-glutamine transport via ABC system | ATP [cytosol] + Glycyl-L-glutamine [extracellular space] + H2O [cytosol] -> ADP [cytosol] + Glycyl-L-glutamine [cytosol] + H+ [cytosol] + phosphate [cytosol] | several | - | CN42_RS11895 or CN42_RS11905 or CN42_RS11900 or (CN42_RS11915 or CN42_RS10285 or CN42_RS05330 or CN42_RS09720) | -
Glycyl-L-glutamate transport via ABC system | ATP [cytosol] + Glycyl-L-glutamate [extracellular space] + H2O [cytosol] -> ADP [cytosol] + Glycyl-L-glutamate [cytosol] + H+ [cytosol] + phosphate [cytosol] | several | - | CN42_RS11895 or CN42_RS11905 or CN42_RS11900 or (CN42_RS11915 or CN42_RS05330 or CN42_RS10285 or CN42_RS09720) | -
Transport of Glycylleucine by the Apical Pept1 Amino Acid Transporters | Glycylleucine [extracellular space] + H+ [extracellular space] -> Glycylleucine [cytosol] + H+ [cytosol] | several | - | CN42_RS11895 or CN42_RS11905 or CN42_RS11900 or (CN42_RS09720 or CN42_RS10285 or CN42_RS05330 or CN42_RS11915) | -
Glycyl-L-methionine transport via ABC system | ATP [cytosol] + Glycyl-L-methionine [extracellular space] + H2O [cytosol] -> ADP [cytosol] + Glycyl-L-methionine [cytosol] + H+ [cytosol] + phosphate [cytosol] | several | - | CN42_RS11895 or CN42_RS11905 or CN42_RS11900 or (CN42_RS09720 or CN42_RS05330 or CN42_RS10285 or CN42_RS11915) | -
Glycyl-L-phenylalanine transport via ABC system | ATP [cytosol] + Glycylphenylalanine [extracellular space] + H2O [cytosol] -> ADP [cytosol] + Glycylphenylalanine [cytosol] + H+ [cytosol] + phosphate [cytosol] | several | - | CN42_RS11895 or CN42_RS11905 or CN42_RS11900 or (CN42_RS11915 or CN42_RS05330 or CN42_RS10285 or CN42_RS09720) | -
Glycyl-L-proline transport via ABC system | ATP [cytosol] + Glycylproline [extracellular space] + H2O [cytosol] -> ADP [cytosol] + Glycylproline [cytosol] + H+ [cytosol] + phosphate [cytosol] | several | - | CN42_RS11895 or CN42_RS11905 or CN42_RS11900 or (CN42_RS09720 or CN42_RS10285 or CN42_RS05330 or CN42_RS11915) | -
Glycyl-L-tyrosine transport via ABC system | ATP [cytosol] + Glycyl-L-tyrosine [extracellular space] + H2O [cytosol] -> ADP [cytosol] + Glycyl-L-tyrosine [cytosol] + H+ [cytosol] + phosphate [cytosol] | several | - | CN42_RS11895 or CN42_RS11905 or CN42_RS11900 or (CN42_RS09720 or CN42_RS10285 or CN42_RS05330 or CN42_RS11915) | -
H2O Transport via Diffusion | H2O [extracellular space] <-> H2O [cytosol] | several | - | - | -
Heme transport via ABC system | ATP [cytosol] + H2O [cytosol] + Protoheme [extracellular space] -> ADP [cytosol] + H+ [cytosol] + Protoheme [cytosol] + phosphate [cytosol] | several | 3.6.3.41 | - | -
Mercury (Hg+2) ABC transporter | ATP [cytosol] + H2O [cytosol] + Hg2+ [cytosol] -> ADP [cytosol] + H+ [cytosol] + Hg2+ [extracellular space] + phosphate [cytosol] | several | - | CN42_RS06890 or CN42_RS13275 | -
L-histidine reversible transport via proton symport | H+ [extracellular space] + L-histidine [extracellular space] <-> H+ [cytosol] + L-histidine [cytosol] | several | - | - | -
Hydroxymethylpyrimidine transport via ABC | 4-Amino-5-hydroxymethyl-2-methylpyrimidine [extracellular space] + ATP [cytosol] + H2O [cytosol] -> 4-Amino-5-hydroxymethyl-2-methylpyrimidine [cytosol] + ADP [cytosol] + H+ [cytosol] + phosphate [cytosol] | several | - | 760870.3.694_26.peg or 760870.3.695_29.peg or 760870.3.696_29.peg or 760870.3.697_28.peg | -
L-isoleucine transport via ABC system | ATP [cytosol] + H2O [cytosol] + L-isoleucine [extracellular space] -> ADP [cytosol] + H+ [cytosol] + L-isoleucine [cytosol] + phosphate [cytosol] | several | - | 760870.3.726_22.peg or 760870.3.728_23.peg or 760870.3.729_26.peg or 760870.3.730_25.peg or 760870.3.731_24.peg or 760870.3.732_24.peg | -
Transport of L-Isoleucine  via Diffusion | L-isoleucine [extracellular space] <-> L-isoleucine [cytosol] | several | - | 760870.3.149_29.peg | -
L isoleucine transport in via proton symport | H+ [extracellular space] + L-isoleucine [extracellular space] -> H+ [cytosol] + L-isoleucine [cytosol] | several | - | CN42_RS06455 | -
Transport of L-Isoleucine  via Sodium Symport | L-isoleucine [extracellular space] + Sodium [extracellular space] -> L-isoleucine [cytosol] + Sodium [cytosol] | several | - | 760870.3.607_27.peg | -
Inulin import through ABC transport system | ATP [cytosol] + H2O [cytosol] + Chicory inulin [extracellular space] -> ADP [cytosol] + H+ [cytosol] + Chicory inulin [cytosol] + phosphate [cytosol] | several | - | - | -
Lactose transport via PEP:Pyr PTS | Lactose [extracellular space] + Phosphoenolpyruvate [cytosol] -> Lactose 6-phosphate [cytosol] + Pyruvate [cytosol] | several | 2.8.3.1 | (CN42_RS08230 or CN42_RS05825) or (CN42_RS08225 or CN42_RS05815) or (CN42_RS08230 or CN42_RS05825) | -
L-leucine transport via ABC system | ATP [cytosol] + H2O [cytosol] + L-leucine [extracellular space] -> ADP [cytosol] + H+ [cytosol] + L-leucine [cytosol] + phosphate [cytosol] | several | - | 760870.3.726_22.peg or 760870.3.728_23.peg or 760870.3.729_26.peg or 760870.3.730_25.peg or 760870.3.731_24.peg or 760870.3.732_24.peg | -
L-leucine reversible transport via proton symport | H+ [extracellular space] + L-leucine [extracellular space] <-> H+ [cytosol] + L-leucine [cytosol] | several | - | CN42_RS06455 | -
Transport of L-Leucine via Sodium Symport | L-leucine [extracellular space] + Sodium [extracellular space] -> L-leucine [cytosol] + Sodium [cytosol] | several | - | 760870.3.607_27.peg | -
L-lysine reversible transport via proton symport | H+ [extracellular space] + L-lysine [extracellular space] <-> H+ [cytosol] + L-lysine [cytosol] | several | - | 760870.3.436_23.peg or 760870.3.437_27.peg | -
L-Lactate Reversible Transport via Proton Symport | H+ [extracellular space] + L-lactate [extracellular space] <-> H+ [cytosol] + L-lactate [cytosol] | several | - | - | -
maltohexaose transport via ABC system | ATP [cytosol] + H2O [cytosol] + Maltohexaose [extracellular space] -> ADP [cytosol] + H+ [cytosol] + Maltohexaose [cytosol] + phosphate [cytosol] | several | - | CN42_RS13315 or CN42_RS13320 or CN42_RS13310 | -
Maltotriose transport via ABC system | ATP [cytosol] + H2O [cytosol] + maltotriose [extracellular space] -> ADP [cytosol] + H+ [cytosol] + maltotriose [cytosol] + phosphate [cytosol] | several | 3.6.3 | unknown gene and CN42_RS13315 and CN42_RS13310 and CN42_RS13320 | -
maltose transport via ABC system | ATP [cytosol] + H2O [cytosol] + Maltose [extracellular space] -> ADP [cytosol] + H+ [cytosol] + Maltose [cytosol] + phosphate [cytosol] | several | 3.6.3.19 | (CN42_RS11945 and (CN42_RS11935 or CN42_RS11470) and (CN42_RS04110 or CN42_RS11940)) or CN42_RS10535 or (CN42_RS13320 and CN42_RS13310 and CN42_RS13315) | -
maltose transport via PEP:Pyr PTS | Maltose [extracellular space] + Phosphoenolpyruvate [cytosol] -> Maltose 6-phosphate [cytosol] + Pyruvate [cytosol] | several | - | CN42_RS07015 and unknown gene and CN42_RS08270 and CN42_RS07015 | -
mannotriose transport via ABC transporter | ATP [cytosol] + H2O [cytosol] + mannotriose (beta-1,4) [extracellular space] -> ADP [cytosol] + H+ [cytosol] + mannotriose (beta-1,4) [cytosol] + phosphate [cytosol] | several | - | - | -
D-mannose transport via PEP:Pyr PTS | D-Mannose [extracellular space] + Phosphoenolpyruvate [cytosol] -> D-Mannose 6-phosphate [cytosol] + Pyruvate [cytosol] | several | - | (CN42_RS13570 or CN42_RS05030) or ((CN42_RS05035 or CN42_RS13575) and CN42_RS05040 and CN42_RS08270 and unknown gene and CN42_RS05040) | -
L-methionyl-L-alanine transport via ABC system | ATP [cytosol] + H2O [cytosol] + L-methionyl-L-alanine [extracellular space] -> ADP [cytosol] + H+ [cytosol] + L-methionyl-L-alanine [cytosol] + phosphate [cytosol] | several | - | CN42_RS11895 or CN42_RS11905 or CN42_RS11900 or (CN42_RS11915 or CN42_RS10285 or CN42_RS05330 or CN42_RS09720) | -
D-methionine transport via ABC system | ATP [cytosol] + H2O [cytosol] + D-Methionine [extracellular space] -> ADP [cytosol] + H+ [cytosol] + D-Methionine [cytosol] + phosphate [cytosol] | several | - | CN42_RS04410 and CN42_RS04425 and unknown gene | -
L-methionine S-oxide transport via ABC system | ATP [cytosol] + H2O [cytosol] + L-Methionine Sulfoxide [extracellular space] -> ADP [cytosol] + H+ [cytosol] + L-Methionine Sulfoxide [cytosol] + phosphate [cytosol] | several | - | unknown gene and CN42_RS04425 and CN42_RS04410 | -
L-methionine R-oxide transport via ABC system | ATP [cytosol] + H2O [cytosol] + L-methionine-R-sulfoxide [extracellular space] -> ADP [cytosol] + H+ [cytosol] + L-methionine-R-sulfoxide [cytosol] + phosphate [cytosol] | several | - | CN42_RS04410 and unknown gene and CN42_RS04425 | -
L-methionine transport via ABC system | ATP [cytosol] + H2O [cytosol] + L-methionine [extracellular space] -> ADP [cytosol] + H+ [cytosol] + L-methionine [cytosol] + phosphate [cytosol] | several | - | 760870.3.152_25.peg or 760870.3.155_24.peg or 760870.3.1897_23.peg or 760870.3.469_26.peg or 760870.3.471_27.peg or 760870.3.472_28.peg | -
Menaquinone secretion (menaquinone 7) | Menaquinone 7 [extracellular space] -> Menaquinone 7 [cytosol] | several | - | - | -
mannitol transport via PEP:Pyr PTS | D-Mannitol [extracellular space] + Phosphoenolpyruvate [cytosol] -> D-Mannitol 1-phosphate [cytosol] + Pyruvate [cytosol] | several | - | unknown gene and CN42_RS08270 and unknown genes | -
manganese transport via ABC system | ATP [cytosol] + H2O [cytosol] + Mn2+ [extracellular space] -> ADP [cytosol] + H+ [cytosol] + Mn2+ [cytosol] + phosphate [cytosol] | several | 3.6.3.35 | CN42_RS10850 and unknown gene and CN42_RS10840 and CN42_RS10845 | -
Nicotinic acid transport in via ABC transporter | ATP [cytosol] + H2O [cytosol] + Nicotinate [extracellular space] -> ADP [cytosol] + H+ [cytosol] + Nicotinate [cytosol] + phosphate [cytosol] | several | - | 760870.3.963.peg | -
Sodium Proton Antiporter (H:Na Is 1:1) | H+ [extracellular space] + Sodium [cytosol] <-> H+ [cytosol] + Sodium [extracellular space] | several | - | CN42_RS06580 or (CN42_RS06580 and unknown gene) | -
Nicotinamide transport by proton symport reversible | H+ [cytosol] + Nicotinamide [cytosol] <-> H+ [extracellular space] + Nicotinamide [extracellular space] | several | - | - | -
Transport of Ammonium ion | Ammonium [extracellular space] <-> Ammonium [cytosol] | several | 3.2.1.18 | - | -
NMN permease | NMN [extracellular space] -> NMN [cytosol] | several | - | 760870.3.1764_8.peg | -
O2 transport in via diffusion | O2 [extracellular space] -> O2 [cytosol] | several | - | - | -
Lead (Pb+2) ABC transporter | ATP [cytosol] + H2O [cytosol] + Lead [cytosol] -> ADP [cytosol] + H+ [cytosol] + Lead [extracellular space] + phosphate [cytosol] | several | - | CN42_RS13275 or CN42_RS06890 | -
phosphate transport via ABC system | ATP [cytosol] + H2O [cytosol] + phosphate [extracellular space] -> ADP [cytosol] + H+ [cytosol] + 2 phosphate [cytosol] | several | 3.6.3.27 | CN42_RS07470 and (CN42_RS13200 or CN42_RS07475) and (CN42_RS07485 or CN42_RS07490 or CN42_RS13210) and CN42_RS07480 | -
PIt7ir | 3 Sodium [extracellular space] + phosphate [extracellular space] -> 3 Sodium [cytosol] + phosphate [cytosol] | several | - | CN42_RS05900 | -
Pantothenate transport via ECF transporter | ATP [cytosol] + H2O [cytosol] + (R)-Pantothenate [extracellular space] -> ADP [cytosol] + H+ [cytosol] + phosphate [cytosol] + (R)-Pantothenate [cytosol] | several | - | 760870.3.964.peg | -
L-proline transport via ABC system | ATP [cytosol] + H2O [cytosol] + L-proline [extracellular space] -> ADP [cytosol] + H+ [cytosol] + phosphate [cytosol] + L-proline [cytosol] | several | - | CN42_RS11755 or CN42_RS11750 | -
Putrescine-ABC transport | ATP [cytosol] + H2O [cytosol] + Putrescine [extracellular space] -> ADP [cytosol] + H+ [cytosol] + phosphate [cytosol] + Putrescine [cytosol] | several | 3.6.3.31 | unknown genes and CN42_RS07535 and CN42_RS07525 and unknown gene and CN42_RS07530 and CN42_RS07540 | -
Pyridoxine transport via ECF transporter | ATP [cytosol] + H2O [cytosol] + Pyridoxine [extracellular space] -> ADP [cytosol] + H+ [cytosol] + phosphate [cytosol] + Pyridoxine [cytosol] | several | - | 760870.3.1510_18.peg | -
Ubiquinone-8 uptake via ABC transporter | ATP [cytosol] + H2O [cytosol] + Ubiquinone-8 [extracellular space] -> ADP [cytosol] + H+ [cytosol] + phosphate [cytosol] + Ubiquinone-8 [cytosol] | several | - | - | -
raffinose transport via ABC system (import) | ATP [cytosol] + H2O [cytosol] + Raffinose [extracellular space] -> ADP [cytosol] + H+ [cytosol] + phosphate [cytosol] + Raffinose [cytosol] | several | - | - | -
riboflavin transport in via proton symport reversible | H+ [extracellular space] + Riboflavin [extracellular space] <-> H+ [cytosol] + Riboflavin [cytosol] | several | - | CN42_RS05870 | -
salicin transport via PEP:Pyr PTS | Phosphoenolpyruvate [cytosol] + Salicin [extracellular space] -> Pyruvate [cytosol] + Salicin 6-phosphate [cytosol] | several | - | unknown gene and CN42_RS08270 and CN42_RS06240 and CN42_RS06240 and CN42_RS06240 | -
D sorbitol transport via PEPPyr PTS | Phosphoenolpyruvate [cytosol] + D-glucitol [extracellular space] -> Pyruvate [cytosol] + D-Sorbitol 6-phosphate [cytosol] | several | - | unknown genes and CN42_RS08270 and unknown genes | -
sulfate transport in via proton symport | H+ [extracellular space] + sulfate [extracellular space] <-> H+ [cytosol] + sulfate [cytosol] | several | - | - | -
spermidine transport via ABC system | ATP [cytosol] + H2O [cytosol] + Spermidine [extracellular space] -> ADP [cytosol] + H+ [cytosol] + phosphate [cytosol] + Spermidine [cytosol] | several | 3.6.3.31 | CN42_RS07525 and unknown gene and CN42_RS07540 and CN42_RS07530 and unknown gene and CN42_RS07535 and unknown gene | -
succinate transport via proton symport | H+ [extracellular space] + Succinate [extracellular space] <-> H+ [cytosol] + Succinate [cytosol] | several | - | - | -
sucrose transport via PEP:Pyr PTS | Phosphoenolpyruvate [cytosol] + Sucrose [extracellular space] -> Pyruvate [cytosol] + Sucrose 6-phosphate [cytosol] | several | 2.7.1.69 | CN42_RS08270 and unknown gene and CN42_RS11180 and CN42_RS11180 | -
thiamine transport via ABC system | ATP [cytosol] + H2O [cytosol] + Thiamin [extracellular space] -> ADP [cytosol] + H+ [cytosol] + phosphate [cytosol] + Thiamin [cytosol] | several | - | 760870.3.2158_25.peg or 760870.3.2159_43.peg or 760870.3.2160_44.peg | -
L-threonine reversible transport via proton symport | H+ [extracellular space] + L-threonine [extracellular space] <-> H+ [cytosol] + L-threonine [cytosol] | several | - | - | -
Trimethylamine N-oxide transport via proton symport, reversible | H+ [extracellular space] + Trimethylamine N-oxide [extracellular space] <-> H+ [cytosol] + Trimethylamine N-oxide [cytosol] | several | - | - | -
Trimethylamine transport via proton symport, reversible | H+ [extracellular space] + trimethylamine [extracellular space] <-> H+ [cytosol] + trimethylamine [cytosol] | several | - | - | -
trehalose transport via PEP:Pyr PTS | Phosphoenolpyruvate [cytosol] + Trehalose [extracellular space] -> Pyruvate [cytosol] + alpha,alpha-Trehalose 6-phosphate [cytosol] | several | 2.7.1.69 | CN42_RS11865 and unknown gene and CN42_RS08270 and CN42_RS11865 | -
uracil transport in via proton symport | H+ [extracellular space] + uracil [extracellular space] -> H+ [cytosol] + uracil [cytosol] | several | - | - | -
L-valine transport via ABC system | ATP [cytosol] + H2O [cytosol] + L-valine [extracellular space] -> ADP [cytosol] + H+ [cytosol] + phosphate [cytosol] + L-valine [cytosol] | several | - | 760870.3.726_22.peg or 760870.3.728_23.peg or 760870.3.729_26.peg or 760870.3.730_25.peg or 760870.3.731_24.peg or 760870.3.732_24.peg | -
L-Valine Transport via Diffusion (Extracellular to Cytosol) | L-valine [extracellular space] <-> L-valine [cytosol] | several | - | 760870.3.149_29.peg | -
L valine transport in via proton symport | H+ [extracellular space] + L-valine [extracellular space] -> H+ [cytosol] + L-valine [cytosol] | several | - | CN42_RS06455 | -
L-Valine Transport in via Sodium Symport | Sodium [extracellular space] + L-valine [extracellular space] -> Sodium [cytosol] + L-valine [cytosol] | several | - | 760870.3.607_27.peg | -
xanthine transport in via proton symport | H+ [extracellular space] + Xanthine [extracellular space] -> H+ [cytosol] + Xanthine [cytosol] | several | - | 760870.3.1753.peg | -
D-xylose transport via ABC system | ATP [cytosol] + H2O [cytosol] + aldehydo-D-xylose [extracellular space] -> ADP [cytosol] + H+ [cytosol] + phosphate [cytosol] + aldehydo-D-xylose [cytosol] | several | - | - | -
Free Diffusion | formaldehyde [extracellular space] <-> formaldehyde [cytosol] | several | - | - | -
Major Facilitator(MFS) TCDB:2.A.1.14.6 | Chloride [extracellular space] <-> Chloride [cytosol] | several | - | - | -
7-Aminoclonazepam transport, reversible, hypothetical reaction | 7-Aminoclonazepam [extracellular space] <-> 7-Aminoclonazepam [cytosol] | several | - | - | -
7-Amino Nitrozepam transport, reversible, hypothetical reaction | 7-Amino Nitrozepam [extracellular space] <-> 7-Amino Nitrozepam [cytosol] | several | - | - | -
Chloramphenicol transport, reversible, hypothetical reaction | Chloramphenicol [extracellular space] <-> Chloramphenicol [cytosol] | several | - | - | -
Clonazepam transport, reversible, hypothetical reaction | Clonazepam [extracellular space] <-> Clonazepam [cytosol] | several | - | - | -
Nitrosochloramphenicol transport, reversible, hypothetical reaction | Nitrosochloramphenicol [extracellular space] <-> Nitrosochloramphenicol [cytosol] | several | - | - | -
Nitrazepam transport, reversible, hypothetical reaction | Nitrazepam, Benzalin, Neozepam [extracellular space] <-> Nitrazepam, Benzalin, Neozepam [cytosol] | several | - | - | -
Copper transport via ABC system | ATP [cytosol] + Cu2+ [extracellular space] + H2O [cytosol] -> ADP [cytosol] + Cu2+ [cytosol] + H+ [cytosol] + phosphate [cytosol] | several | 3.6.3.4 | CN42_RS13275 or CN42_RS06890 | -
Copper export via ATPase | ATP [cytosol] + Cu2+ [cytosol] + H2O [cytosol] -> ADP [cytosol] + Cu2+ [extracellular space] + H+ [cytosol] + phosphate [cytosol] | several | 3.6.3, 3.6.3.4 | CN42_RS13275 or CN42_RS06890 | -
magnesium transport via ABC system | ATP [cytosol] + H2O [cytosol] + magnesium [extracellular space] -> ADP [cytosol] + H+ [cytosol] + magnesium [cytosol] + phosphate [cytosol] | several | 3.6.3.2 | - | -
magnesium transport in/out via permease (no H+) | magnesium [cytosol] <-> magnesium [extracellular space] | several | - | CN42_RS04525 or CN42_RS11320 | -

Subsystem: Transport, extracellular